AGORA2 Veillonella atypica KON: O-glycan degradation
Organism: Veillonella atypica KON
4 reactions and 1 gene.

1. GD1b synthase (GD1BS)
   CMP-N-acetyl-beta-neuraminate(2-) + ganglioside GM1 <=> CMP + GD1b + H+  (cytosol)
   Genes: VAHSUH02_RS05525

2. GD2 synthase (GD2S)
   N-Acetyl-D-galactosaminyl-1,4-beta-N-acetylneuraminyl-2,3-alpha-D- galactosyl-1,4-beta-D-glucosylceramide + CMP-N-acetyl-beta-neuraminate(2-) <=> CMP + GD2 + H+  (cytosol)
   Genes: VAHSUH02_RS05525

3. GQ1 synthase (GQ1S)
   CMP-N-acetyl-beta-neuraminate(2-) + GT1a <=> CMP + GQ1 + H+  (cytosol)
   Genes: VAHSUH02_RS05525

4. GT1b synthase (GT1BS)
   CMP-N-acetyl-beta-neuraminate(2-) + N-acetylneuraminosyl-D-galactosyl-N-acetyl-D-galactosaminyl-(N-acetylneuraminosyl)-D-galactosyl-D-glucosylceramide dianion <=> CMP + GT1b + H+  (cytosol)
   Genes: VAHSUH02_RS05525